Pathway: Acarbose and validamycin biosynthesis - Anabaena sp. 90
KEGG pathway anb00525
Organism: Anabaena sp. 90 (Prokaryotes > Bacteria > Cyanobacteriota > Anabaena)
Projected from a reference pathway through KEGG orthologs, so not all of it need apply to this organism.
Only part of this genome's gene assignments is listed here.
Class: Metabolism > Biosynthesis of other secondary metabolites

## Reactions
- D-Glucose 1-phosphate => dTDP-glucose. dTTP + D-Glucose 1-phosphate <=> Diphosphate + dTDP-glucose (R02328, EC 2.7.7.24). Catalysed by glucose-1-phosphate thymidylyltransferase: rmlA (ANA_C12537).
- dTDP-glucose => dTDP-4-oxo-6-deoxy-D-glucose. dTDP-glucose <=> dTDP-4-oxo-6-deoxy-D-glucose + H2O (R06513, EC 4.2.1.46). Catalysed by dTDP-glucose 4,6-dehydratase: ANA_C13178.
